Path2Models BMID000000140526: Novobiocin biosynthesis
Organism: Candidatus Arthromitus sp. SFB-rat-Yit
1 reaction and 1 gene.
The model assigns no subsystems; reactions are grouped by the KEGG pathway of their KEGG reaction, so a group may be only a fragment of its pathway. Arrows are two-way because the pipeline did not curate directions.

reaction | equation | compartment | EC | gene rule | PMID
L-tyrosine:2-oxoglutarate aminotransferase | 2-oxoglutarate + L-tyrosine zwitterion <=> 3-(4-hydroxyphenyl)pyruvate + L-glutamate | intracellular | 2.6.1.1, 2.6.1.5, 2.6.1.57, 2.6.1.9 | RATSFB_0644 | -